Pathway: Naphthalene degradation - Escherichia coli O6:K15:H31 536 (UPEC)
KEGG pathway ecp00626
Organism: Escherichia coli O6:K15:H31 536 (UPEC) (Prokaryotes > Bacteria > Enterobacteria > Escherichia)
Genes are placed on KEGG's reference pathway by orthology. The organism may not use every step.
Class: Metabolism > Xenobiotics biodegradation and metabolism

[Reactions]
1-Hydroxymethylnaphthalene => 1-Naphthaldehyde. 1-Hydroxymethylnaphthalene + NAD+ <=> 1-Naphthaldehyde + NADH + H+ (R06917, EC 1.1.1.1). Catalysed by S-(hydroxymethyl)glutathione dehydrogenase / alcohol dehydrogenase: ECP_0421; acetaldehyde dehydrogenase / alcohol dehydrogenase: ECP_1287; alcohol dehydrogenase, propanol-preferring: ECP_1480; alcohol dehydrogenase: ECP_3691.
(2-Naphthyl)methanol => 2-Naphthaldehyde. (2-Naphthyl)methanol + NAD+ <=> 2-Naphthaldehyde + NADH + H+ (R06927, EC 1.1.1.1). Catalysed by S-(hydroxymethyl)glutathione dehydrogenase / alcohol dehydrogenase: ECP_0421; acetaldehyde dehydrogenase / alcohol dehydrogenase: ECP_1287; alcohol dehydrogenase, propanol-preferring: ECP_1480; alcohol dehydrogenase: ECP_3691.
